One subsystem of AGORA2 Clostridium sp SY8519, a genome-scale metabolic model of Clostridium sp SY8519, version 2.01: 11 reactions and 11 genes.

- 6-phospho-D-glucono-1,5-lactone + H2O => 6-Phospho-D-gluconate + H+ in the cytosol. 6-Phosphogluconolactonase (EC 3.1.1.31), encoded by 1042156.4.2272_32.peg. Rhea 12559; KEGG R02035; MetaNetX MNXR102539.
- alpha-D-Ribose 1-phosphate <=> alpha-D-Ribose 5-phosphate in the cytosol. Phosphopentomutase (EC 5.4.2.-, 5.4.2.2, 5.4.2.7), encoded by 1042156.7.peg.2582. MetaNetX MNXR103115.
- ATP + alpha-D-Ribose 5-phosphate <=> AMP + H+ + 5-Phospho-alpha-D-ribose 1-diphosphate in the cytosol. Phosphoribosylpyrophosphate Synthetase (EC 2.7.6.1), encoded by 1042156.7.peg.1224. MetaNetX MNXR103215.
- alpha-D-Ribose 5-phosphate <=> D-ribulose 5-phosphate(2-) in the cytosol. Ribose-5-Phosphate Isomerase (EC 5.3.1.6), encoded by 1042156.4.2587_40.peg. MetaNetX MNXR104084.
- D-ribulose 5-phosphate(2-) <=> D-xylulose 5-phosphate(2-) in the cytosol. Ribulose 5-Phosphate 3-Epimerase (EC 5.1.3.1), encoded by 1042156.7.peg.2714. KEGG R01529; MetaNetX MNXR104083.
- alpha-D-Ribose 5-phosphate + D-xylulose 5-phosphate(2-) <=> Glyceraldehyde 3-phosphate + Sedoheptulose 7-phosphate in the cytosol. Transketolase (EC 2.2.1.1), encoded by 1042156.4.946_43.peg or 1042156.4.947_44.peg. MetaNetX MNXR104868.
- 2-deoxy-D-ribose 5-phosphate(2-) <=> Acetaldehyde + Glyceraldehyde 3-phosphate in the cytosol. 2-Deoxy-D-ribose-5-phosphate acetaldehyde-lyase (EC 4.1.2.4), encoded by 1042156.7.peg.2531. MetaNetX MNXR50871.
- D-Erythrose 4-phosphate + D-xylulose 5-phosphate(2-) <=> D-Fructose 6-phosphate + Glyceraldehyde 3-phosphate in the cytosol. Transketolase (EC 2.2.1.1), encoded by 1042156.4.946_43.peg or 1042156.4.947_44.peg. KEGG R01830; MetaNetX MNXR104869.
- ATP + Sedoheptulose 7-phosphate => ADP + H+ + Sedoheptulose 1,7-bisphosphate in the cytosol. ATPSedoheptulose 7-phosphate 1-phosphotransferase (EC 2.7.1.11), encoded by 1042156.7.peg.543. MetaNetX MNXR4174.
- Sedoheptulose 1,7-bisphosphate <=> Dihydroxyacetone phosphate + D-Erythrose 4-phosphate in the cytosol. Sedoheptulose 1,7-bisphosphate D-glyceraldehyde-3-phosphate-lyase (EC 4.1.2.13), encoded by 1042156.7.peg.1687 or 1042156.7.peg.1638. MetaNetX MNXR2186.
- 2-Deoxy-D-ribose 1-phosphate <=> 2-deoxy-D-ribose 5-phosphate(2-) in the cytosol. 2-Deoxy-D-Ribose 1-Phosphate 1, 5-Phosphomutase Ec:5.4.2.7, encoded by 1042156.7.peg.2582. MetaNetX MNXR4396.

Genes: 1042156.7.peg.2531, 1042156.7.peg.1687, 1042156.7.peg.1638, 1042156.7.peg.543, 1042156.4.2272_32.peg, 1042156.7.peg.2582, 1042156.7.peg.1224, 1042156.7.peg.2714, 1042156.4.2587_40.peg, 1042156.4.946_43.peg, 1042156.4.947_44.peg

Subsystem: Pentose phosphate pathway